Organism: Saccharomyces cerevisiae
Category: Metabolite Pathway / Metabolic

## Summary
Phosphatidyl ethanolamine reacts with S-adenosylmethionine through a phosphatdylethanolamine N-methyltransferase resulting in the release of hydrogen ion and S-adenosylhomocysteine an a PE-NMe. The PE-NMe reacts with S'-adenosylmethionine through a phosphotidyl-N-methylethanolamine N-methyltransferase resulting in the release of hydrogen ion, s-adenosylhomocysteine and PE-NMe2. The PE-NMe2 reacts with s-adenosylmethionine through a phosphotidyl-N-methylethanolamine N-methyltransferase resuilting in the release of hydrogen ion, s-adenosylhomocysteine and PC

## Proteins
Phosphatidyl-N-methylethanolamine N-methyltransferase (OPI3, P05375); Phosphatidylethanolamine N-methyltransferase (CHO2, P05374)

## Metabolites
Hydrogen Ion; PC(10:0/16:1(9Z)); PE(10:0/16:1(9Z)); PE-NMe(10:0/16:1(9Z)); PE-NMe2(10:0/16:1(9Z)); S-Adenosylhomocysteine; S-Adenosylmethionine

## Reactions
1. PE(10:0/16:1(9Z)) + S-Adenosylmethionine => S-Adenosylhomocysteine + Hydrogen Ion + PE-NMe(10:0/16:1(9Z)); catalysed by Phosphatidylethanolamine N-methyltransferase (CHO2); EC 2.1.1.17
2. PE-NMe(10:0/16:1(9Z)) + S-Adenosylmethionine => S-Adenosylhomocysteine + PE-NMe2(10:0/16:1(9Z)) + Hydrogen Ion; catalysed by Phosphatidyl-N-methylethanolamine N-methyltransferase (OPI3); EC 2.1.1.17,2.1.1.71
3. PE-NMe2(10:0/16:1(9Z)) + S-Adenosylmethionine => S-Adenosylhomocysteine + Hydrogen Ion + PC(10:0/16:1(9Z)); catalysed by Phosphatidyl-N-methylethanolamine N-methyltransferase (OPI3)

## References
PMID 20656373, PMID 11115895, PMID 16246068, PMID 8585325, PMID 2445736, PMID 9169869, PMID 8840504, PMID 8641269

Pathway: Phosphatidylcholine Biosynthesis PC(10:0/16:1(9Z)) (SMP0002553, PW002823)